Path2Models BMID000000142837: Glycerophospholipid metabolism
Organism: Chlamydia trachomatis L2b/Ams4
12 reactions and 21 genes.
The model assigns no subsystems; reactions are grouped by the KEGG pathway of their KEGG reaction, so a group may be only a fragment of its pathway. Arrows are two-way because the pipeline did not curate directions.

- H(+) + CMP + 3-sn-phosphatidyl-L-serine ⇌ a CDP-diacylglycerol + L-serine in the intracellular. CDP-diacylglycerol:L-serine 3-phosphatidyltransferase (EC 2.7.8.8), encoded by L2BAMS4_00879 or MetaCyc_GJU4_879_MONOMER. KEGG R01800.
- H(+) + diphosphate(3-) + a CDP-diacylglycerol ⇌ H(+) + a 1,2-diacylglycerol-3-phosphate + CTP(3-) in the intracellular. CTP:phosphatidate cytidyltransferase (EC 2.7.7.41), encoded by L2BAMS4_00471 or MetaCyc_GJU4_478_MONOMER. KEGG R01799.
- a 1,2-diacylglycerol-3-phosphate + CoA ⇌ 1-acyl-sn-glycerol 3-phosphate + acyl-CoA in the intracellular. acyl-CoA:1-acyl-sn-glycerol-3-phosphate 2-O-acyltransferase (EC 2.3.1.51), encoded by L2BAMS4_00473 or L2BAMS4_00823 or MetaCyc_GJU4_480_MONOMER or MetaCyc_GJU4_824_MONOMER. KEGG R02241.
- CoA + 1-acyl-sn-glycerol 3-phosphate ⇌ acyl-CoA + sn-glycerol 3-phosphate(2-) in the intracellular. acyl-CoA:sn-glycerol-3-phosphate 1-O-acyltransferase (EC 2.3.1.15), encoded by L2BAMS4_00857 or L2BAMS4_00862 or MetaCyc_GJU4_858_MONOMER. KEGG R00851.
- H(+) + NADH(2-) + glycerone phosphate ⇌ sn-glycerol 3-phosphate(2-) + NAD(+) in the intracellular. sn-Glycerol-3-phosphate:NAD+ 2-oxidoreductase (EC 1.1.1.261, 1.1.1.8, 1.1.1.94), encoded by L2BAMS4_00754. KEGG R00842.
- H(+) + NADPH + glycerone phosphate ⇌ NADP(+) + sn-glycerol 3-phosphate(2-) in the intracellular. sn-Glycerol-3-phosphate:NADP+ 2-oxidoreductase (EC 1.1.1.261, 1.1.1.94), encoded by L2BAMS4_00754 or MetaCyc_GJU4_755_MONOMER. KEGG R00844.
- H(+) + CMP + 3-(3-sn-phosphatidyl)-sn-glycerol 1-phosphate ⇌ a CDP-diacylglycerol + sn-glycerol 3-phosphate(2-) in the intracellular. CDP-diacylglycerol:sn-glycerol-3-phosphate 3-phosphatidyltransferase (EC 2.7.8.5), encoded by L2BAMS4_00521 or L2BAMS4_00845 or MetaCyc_GJU4_526_MONOMER or MetaCyc_GJU4_847_MONOMER. KEGG R01801.
- H2O + 3-(3-sn-phosphatidyl)-sn-glycerol 1-phosphate ⇌ sn-glycerol 3-phosphate(2-) + phosphate in the intracellular. Phosphatidylglycerophosphate phosphohydrolase (EC 3.1.3.27), no gene assigned. KEGG R02029.
- H(+) + a 1,2-diacylglycerol-3-phosphate + choline ⇌ a 1,2-diacyl-sn-glycero-3-phosphocholine + H2O in the intracellular. Phosphatidylcholine phosphatidohydrolase (EC 3.1.4.4), encoded by MetaCyc_GJU4_298_MONOMER. KEGG R01310.
- ethanolamine + 3-sn-phosphatidyl-L-serine ⇌ sn-glycero-3-phosphoethanolamine zwitterion + L-serine in the intracellular. L-1-phosphatidylethanolamine:L-serine phosphatidyltransferase (EC 2.7.8.29), encoded by L2BAMS4_00738. KEGG R07376.
- H(+) + 3-sn-phosphatidyl-L-serine ⇌ CO(2) + sn-glycero-3-phosphoethanolamine zwitterion in the intracellular. Phsophatidyl-L-serine carboxy-lyase (EC 4.1.1.65), encoded by L2BAMS4_00738 or MetaCyc_GJU4_739_MONOMER. KEGG R02055.
- 2-acyl-sn-glycero-3-phosphoethanolamine + acyl-[acyl-carrier protein] ⇌ sn-glycero-3-phosphoethanolamine zwitterion + holo-[acyl-carrier protein] in the intracellular. 2-Acyl-sn-glycero-3-phosphoethanolamine O-acyltransferase (EC 2.3.1.40), encoded by MetaCyc_GJU4_825_MONOMER. KEGG R04864.

Genes: L2BAMS4_00879, MetaCyc_GJU4_879_MONOMER, L2BAMS4_00473, L2BAMS4_00823, MetaCyc_GJU4_480_MONOMER, MetaCyc_GJU4_824_MONOMER, L2BAMS4_00857, L2BAMS4_00862, MetaCyc_GJU4_858_MONOMER, L2BAMS4_00754, MetaCyc_GJU4_755_MONOMER, L2BAMS4_00471, MetaCyc_GJU4_478_MONOMER, L2BAMS4_00738, MetaCyc_GJU4_739_MONOMER, L2BAMS4_00521, L2BAMS4_00845, MetaCyc_GJU4_526_MONOMER, MetaCyc_GJU4_847_MONOMER, MetaCyc_GJU4_298_MONOMER, MetaCyc_GJU4_825_MONOMER